# Carotenoid biosynthesis - Mycobacterium tuberculosis Haarlem
KEGG pathway mtul00906
Organism: Mycobacterium tuberculosis Haarlem (Prokaryotes > Bacteria > Actinomycetota > Mycobacterium)
Projected from a reference pathway through KEGG orthologs, so not all of it need apply to this organism.
Class: Metabolism > Metabolism of terpenoids and polyketides

Reactions
* Geranylgeranyl diphosphate => Prephytoene diphosphate. 2 Geranylgeranyl diphosphate <=> Diphosphate + Prephytoene diphosphate (R02065, EC 2.5.1.32). Catalysed by 15-cis-phytoene synthase: TBHG_03334.
* Prephytoene diphosphate => 15-cis-Phytoene. Prephytoene diphosphate <=> Diphosphate + 15-cis-Phytoene (R04218, EC 2.5.1.32). Catalysed by 15-cis-phytoene synthase: TBHG_03334.
* Prephytoene diphosphate => 15-cis-Phytoene. Prephytoene diphosphate <=> all-trans-Phytoene + Diphosphate (R07270, EC 2.5.1.32). Catalysed by 15-cis-phytoene synthase: TBHG_03334.
